HealthyGEM (ssbio/Alveolar-Macrophage): Retinol metabolism
Organism: Homo sapiens
56 reactions and 73 genes.

reaction | equation | compartment | EC | gene rule | PMID
retinol: NADP+ oxidoreductase | NADP+ + retinol -> H+ + NADPH + retinal | endoplasmic reticulum | 1.1.1.300 | RDH11 or DHRS9 or RDH8 or DHRS3 | -
retinal:NAD+ oxidoreductase | H2O + NAD+ + retinal -> 2 H+ + NADH + retinoate | endoplasmic reticulum | 1.2.1.36 | ALDH1A2 or ALDH1A1 | -
MAR06658 | H+ + NADPH + O2 + retinoate -> 18-hydroxy-all-trans-retinoate + H2O + NADP+ | endoplasmic reticulum | 1.14.14.1 | CYP3A43 or CYP2D6 or CYP3A5 or CYP2C18 or CYP2E1 or CYP2J2 or CYP19A1 or CYP1B1 or CYP2C9 or CYP2C8 or CYP1A1 or CYP1A2 or CYP4B1 or CYP2U1 or CYP3A4 or CYP3A7 or CYP2C19 or CYP4F11 or CYP4F12 or CYP4F8 or CYP2B6 or CYP2F1 or CYP2A13 or CYP2A7 or CYP2A6 | 12091498, 10823918
MAR06674 | 13-cis-retinal + H2O + NAD+ <-> 2 H+ + NADH + retinoate | endoplasmic reticulum | 1.2.1.36 | ALDH1A2 or ALDH1A1 | 10559215
MAR06701 | H+ + NADPH + O2 + retinoate -> 4-hydroxy-all-trans-retinoate + H2O + NADP+ | endoplasmic reticulum | 1.14.-.- | CYP26A1 | -
MAR06703 | 4-hydroxy-all-trans-retinoate + H+ + NADPH + O2 -> 4-oxo-all-trans-retinoate + 2 H2O + NADP+ | endoplasmic reticulum | 1.14.-.- | CYP26B1 | -
MAR08713 | retinoate + UDP-glucuronate -> retinoyl-glucuronide + UDP | endoplasmic reticulum | 2.4.1.17 | DDOST or UGT1A10 | -
MAR06649 | H+ + NADPH + O2 + retinal -> 4-OH-retinal + H2O + NADP+ | endoplasmic reticulum | 1.14.14.1 | CYP1A2 | 9647871
MAR06650 | retinal -> 9-cis-retinal | endoplasmic reticulum | - | RBP1 | 9647871
MAR06652 | 9-cis-retinal + H2O + NAD+ <-> 9-cis-retinoate + 2 H+ + NADH | endoplasmic reticulum | 1.2.1.36 | ALDH1A2 or ALDH1A1 | 11007799, 11279029, 10559215
MAR06665 | 9-cis-retinoate + NADPH + O2 -> 4-oxo-9-cis-retinoate + H+ + H2O + NADP+ | endoplasmic reticulum | 1.14.-.- | CYP26B1 | 12091498, 10823918
MAR06669 | 4-oxo-9-cis-retinoate + UDP-glucuronate -> 4-oxo-9-cis-retinoyl-beta-glucuronide + UDP | endoplasmic reticulum | 2.4.1.17 | UGT2A3 or UGT2B28 or UGT2B4 or UGT2A1 or UGT2B15 or DDOST or UGT1A10 | 8295481
MAR06654 | 9-cis-retinal + H+ + NADPH + O2 -> 4-OH-9-cis-retinal + H2O + NADP+ | endoplasmic reticulum | 1.14.14.1 | CYP1A2 | 9647871
MAR06656 | 4-OH-9-cis-retinal + H+ + NADPH + O2 -> 4-oxo-9-cis-retinal + 2 H2O + NADP+ | endoplasmic reticulum | 1.14.14.1 | CYP1A2 | -
retinol:NAD+ oxidoreductase | NAD+ + retinol -> H+ + NADH + retinal | endoplasmic reticulum | 1.1.1.1, 1.1.1.105 | HSD17B6 or ADH6 or ADH1A or ADH7 or ADH1B or ADH5 or ADH1C | -
MAR06636 | H2O + retinyl-ester -> H+ + retinol + fatty acid pool | cytosol | 3.1.1.1, 3.1.1.3 | PNPLA4 or LIPE or PNPLA3 or LIPG or AADAC or DAGLA or RBP4 or LIPC or CEL or CES3 or CES2 or PNLIP or PNPLA2 or LIPF or PNLIPRP1 or CES1 or PNLIPRP2 | -
retinol: NADP+ oxidoreductase | NADP+ + retinol -> H+ + NADPH + retinal | cytosol | 1.1.1.300 | RDH11 or DHRS9 or RDH8 or DHRS3 | -
retinal:NAD+ oxidoreductase | H2O + NAD+ + retinal -> 2 H+ + NADH + retinoate | cytosol | 1.2.1.36 | ALDH1A2 or ALDH1A1 or ALDH1A3 | -
MAR06657 | H+ + NADPH + O2 + retinoate -> 18-hydroxy-all-trans-retinoate + H2O + NADP+ | cytosol | 1.14.14.1 | CYP3A43 or CYP2D6 or CYP3A5 or CYP2C18 or CYP2E1 or CYP2J2 or CYP19A1 or CYP1B1 or CYP2C9 or CYP2C8 or CYP1A1 or CYP1A2 or CYP4B1 or CYP2U1 or CYP3A4 or CYP3A7 or CYP2C19 or CYP4F11 or CYP4F12 or CYP4F8 or CYP2B6 or CYP2F1 or CYP2A13 or CYP2A7 or CYP2A6 | 12091498, 10823918
MAR06659 | 9-cis-retinoate <-> retinoate | cytosol | - | - | 9647871
MAR06661 | 13-cis-retinoate <-> retinoate | cytosol | - | GSTM1 | 9647871
MAR06700 | H+ + NADPH + O2 + retinoate -> 4-hydroxy-all-trans-retinoate + H2O + NADP+ | cytosol | 1.14.-.- | CYP26A1 | -
MAR06702 | 4-hydroxy-all-trans-retinoate + H+ + NADPH + O2 -> 4-oxo-all-trans-retinoate + 2 H2O + NADP+ | cytosol | 1.14.-.- | CYP26B1 | -
MAR08700 | H+ + NADPH + O2 + retinoate -> 4-hydroxyretinoic acid + H2O + NADP+ | cytosol | - | CYP2J2 or CYP2C9 or CYP2C8 | -
MAR06648 | H+ + NADPH + O2 + retinal -> 4-OH-retinal + H2O + NADP+ | cytosol | 1.14.14.1 | CYP1A2 | 9647871
all-trans-Retinal 11-cis-trans-isomerase | retinal -> 11-cis-retinal | cytosol | - | RBP1 | -
11-cis-retinol:NAD+ oxidoreductase | 11-cis-retinal + H+ + NADH <-> 11-cis-retinol + NAD+ | cytosol | 1.1.1.105 | HSD17B6 or RDH16 or RLBP1 or DHRS4 or RBP3 | -
11-cis-retinol: NADP+ oxidoreductase | 11-cis-retinal + H+ + NADPH <-> 11-cis-retinol + NADP+ | cytosol | 1.1.1.105 | HSD17B6 or RDH16 or RLBP1 or DHRS4 or RBP3 | -
all-trans-Retinol 11-cis-trans-isomerase | 11-cis-retinol <-> retinol | cytosol | - | - | -
retinol:NAD+ oxidoreductase | NAD+ + retinol -> H+ + NADH + retinal | cytosol | 1.1.1.1, 1.1.1.105 | HSD17B6 or ADH6 or ADH1A or ADH7 or ADH1B or ADH5 or ADH1C | -
MAR06690 | APE + H+ + H2O <-> PE-LD pool + retinal | cytosol | - | - | -
MAR06691 | A2PE-H2 + H2O <-> APE + H+ + retinal | cytosol | - | - | -
MAR06672 | 13-cis-retinal <-> retinal | cytosol | - | - | 9647871
MAR06634 | NADPH + O2 + retinol -> 4-oxoretinol + H+ + H2O + NADP+ | cytosol | 1.14.-.- | CYP26A1 | -
MAR06641 | H+ + NADPH + O2 + retinol -> 4-hydroxyvitamin A1 + H2O + NADP+ | cytosol | 1.14.-.- | CYP26B1 | 9581846
MAR06643 | retinol -> 9-cis-retinol | cytosol | - | RBP1 | -
9-cis-retinol:NAD+ oxidoreductase | 9-cis-retinal + H+ + NADH <-> 9-cis-retinol + NAD+ | cytosol | 1.1.1.105 | HSD17B6 or RDH16 or RLBP1 or DHRS4 or RBP3 | -
MAR06645 | retinol -> 13-cis-retinol | cytosol | - | RBP1 | -
all-trans-retinyl ester acylhydrolase, 11-cis-retinol forming | H2O + retinyl-ester -> 11-cis-retinol + H+ + fatty acid pool | cytosol | 3.1.1.64 | RPE65 | -
MAR06642 | H+ + NADPH + O2 + retinol -> 4-hydroxyvitamin A1 + H2O + NADP+ | endoplasmic reticulum | 1.14.-.- | CYP26B1 | 9581846
MAR06653 | 9-cis-retinal + H+ + NADPH + O2 -> 4-OH-9-cis-retinal + H2O + NADP+ | cytosol | 1.14.14.1 | CYP1A2 | 9647871
MAR06655 | 4-OH-9-cis-retinal + H+ + NADPH + O2 -> 4-oxo-9-cis-retinal + 2 H2O + NADP+ | cytosol | 1.14.14.1 | CYP1A2 | -
MAR06664 | 9-cis-retinoate + NADPH + O2 -> 4-oxo-9-cis-retinoate + H+ + H2O + NADP+ | cytosol | 1.14.-.- | CYP26B1 | 12091498, 10823918
MAR06668 | 4-oxo-9-cis-retinoate + UDP-glucuronate <-> 4-oxo-9-cis-retinoyl-beta-glucuronide + UDP | cytosol | 2.4.1.17 | UGT2A3 or UGT2B28 or UGT2B4 or UGT2A1 or UGT2B15 or DDOST or UGT1A10 | 8295481
MAR06675 | 13-cis-retinal + H2O + NAD+ <-> 13-cis-retinoate + 2 H+ + NADH | cytosol | 1.2.1.36 | ALDH1A2 or ALDH1A1 | 10559215, 11007799
MAR06679 | 13-cis-retinoate + UDP-glucuronate -> 13-cis-retinoyl-glucuronide + UDP | cytosol | 2.4.1.17 | UGT2A3 or UGT2B28 or UGT2B4 or UGT2A1 or UGT2B15 or DDOST or UGT1A10 | 10702251
MAR06687 | 13-cis-retinoate + H+ + NADPH + O2 -> 5,8-epoxy-13-cis-retinoate + H2O + NADP+ | cytosol | 1.14.-.- | CYP26B1 | 11221542
MAR06676 | 13-cis-retinal + H2O + NAD+ <-> 13-cis-retinoate + 2 H+ + NADH | endoplasmic reticulum | 1.2.1.36 | ALDH1A2 or ALDH1A1 | 10559215, 11007799
MAR06680 | 13-cis-retinoate + UDP-glucuronate -> 13-cis-retinoyl-beta-D-glucuronide + UDP | endoplasmic reticulum | 2.4.1.17 | UGT2A3 or UGT2B28 or UGT2B4 or UGT2A1 or UGT2B15 or DDOST or UGT1A10 | 10702251
MAR06682 | 13-cis-retinoate + H+ + NADPH + O2 -> 4-oxo-13-cis-retinoate + H2O + NADP+ | endoplasmic reticulum | 1.14.-.- | CYP26B1 | 12091498, 10823918
MAR08717 | 13-cis-retinoate + UDP-glucuronate -> 13-cis-retinoyl-glucuronide + UDP | endoplasmic reticulum | 2.4.1.17 | DDOST or UGT1A10 | -
MAR06677 | 13-cis-retinal + H+ + NADPH + O2 -> 4-OH-13-cis-retinal + H2O + NADP+ | cytosol | 1.14.-.- | CYP26A1 | 9647871
MAR06678 | 13-cis-retinal + H+ + NADPH + O2 -> 4-OH-13-cis-retinal + H2O + NADP+ | endoplasmic reticulum | 1.14.-.- | CYP26A1 | 9647871
MAR06692 | A2PE-H2 + FAD <-> A2PE + FADH2 | cytosol | - | - | -
MAR06693 | A2PE + H2O <-> H+ + N-retinylidene-N-retinylethanolamine + phosphatidate-LD-PE pool | cytosol | - | - | -
beta-carotene:oxygen 15,15'-oxidoreductase (bond-cleaving) | beta-carotene + O2 -> 2 retinal | cytosol | 3.1.6.14 | BCO1 | -